# Ascorbate and aldarate metabolism - Candidatus Arthromitus sp. SFB-mouse-Yit
KEGG pathway asm00053
Organism: Candidatus Arthromitus sp. SFB-mouse-Yit (Prokaryotes > Bacteria > Clostridia > Neoarthromitus)
Derived from the reference map by orthology, which does not show that the pathway is active here.
Class: Metabolism > Carbohydrate metabolism

Ascorbate degradation, ascorbate => D-xylulose-5P (module M00550, partly present):
Step 1: Ascorbate => L-Ascorbate 6-phosphate. Protein N(pi)-phospho-L-histidine + Ascorbate <=> Protein histidine + L-Ascorbate 6-phosphate (R07671, EC 2.7.1.194). Catalysed by ascorbate PTS system EIIA or EIIAB component: ulaC (MOUSESFB_0671), MOUSESFB_0939; ascorbate PTS system EIIB component: MOUSESFB_0673, MOUSESFB_0937; ascorbate PTS system EIIC component: ulaA (MOUSESFB_0672), MOUSESFB_0938.
Step 2: L-Ascorbate 6-phosphate => 3-Dehydro-L-gulonate 6-phosphate. L-Ascorbate 6-phosphate + H2O <=> 3-Dehydro-L-gulonate 6-phosphate (R07677, EC 3.1.1.-). Catalysed by L-ascorbate 6-phosphate lactonase: ulaG (MOUSESFB_0940).
Step 3: 3-Dehydro-L-gulonate 6-phosphate => L-Xylulose 5-phosphate. Reaction R07125. No gene is listed for this step.
Step 4: L-Xylulose 5-phosphate => L-Ribulose 5-phosphate. L-Ribulose 5-phosphate <=> L-Xylulose 5-phosphate (R03244, EC 5.1.3.22). Catalysed by L-ribulose-5-phosphate 3-epimerase: sgbU (MOUSESFB_0934).
Step 5: L-Ribulose 5-phosphate <=> D-Xylulose 5-phosphate (R05850, EC 5.1.3.4). Catalysed by L-ribulose-5-phosphate 4-epimerase: araD (MOUSESFB_0935).

Further reactions:
* D-Glucuronolactone <=> D-Glucarate. D-Glucuronolactone + NAD+ + 2 H2O <=> D-Glucarate + NADH + H+ (R02957, EC 1.2.1.3). Catalysed by aldehyde dehydrogenase (NAD+): ywdH (MOUSESFB_0206).
* 2,5-Dioxopentanoate <=> 2-Oxoglutarate. 2,5-Dioxopentanoate + NADP+ + H2O <=> 2-Oxoglutarate + NADPH + H+ (R00264, EC 1.2.1.3). Catalysed by aldehyde dehydrogenase (NAD+): ywdH.
